TBhypo2152_SEED_model (joshamilton/Hamilton_acI_2017): One carbon pool by folate
Organism: an organism or community that the file does not name
5 reactions and 3 genes.
The model file names no subsystems; reactions are grouped by the subsystem or pathway that their identifiers have in BiGG, VMH, KEGG or MetaCyc, so a group may be only a fragment of its pathway.

1. 5-methyltetrahydrofolate:NADP+ oxidoreductase, EC 1.7.99.5
   NADP + 5-Methyltetrahydrofolate <=> H+ + 5-10-Methylenetetrahydrofolate + NADPH  (cytosol_0)
   Genes: TBhypo2152_CDS_1610

2. 5-methyltetrahydrofolate:NAD+ oxidoreductase, EC 1.5.1.20
   5-Methyltetrahydrofolate + NAD <=> H+ + NADH + 5-10-Methylenetetrahydrofolate  (cytosol_0)
   Genes: TBhypo2152_CDS_1610

3. 5,10-methylenetetrahydrofolate:NADP+ oxidoreductase, EC 1.5.1.5
   NADP + 5-10-Methylenetetrahydrofolate <=> 5-10-Methenyltetrahydrofolate + NADPH  (cytosol_0)
   Genes: TBhypo2152_CDS_1312 and TBhypo2152_CDS_1312

4. 5,10-Methenyltetrahydrofolate 5-hydrolase(decyclizing), EC 3.5.4.9
   H2O + 5-10-Methenyltetrahydrofolate <=> 10-Formyltetrahydrofolate + H+  (cytosol_0)
   Genes: TBhypo2152_CDS_1312 and TBhypo2152_CDS_1312

5. 5-Formyltetrahydrofolate cyclo-ligase (ADP-forming), EC 6.3.3.2
   ATP + 5-Formyltetrahydrofolate => 5-10-Methenyltetrahydrofolate + Phosphate + ADP  (cytosol_0)
   Genes: TBhypo2152_CDS_1006

Genes: TBhypo2152_CDS_1610, TBhypo2152_CDS_1312, TBhypo2152_CDS_1006